One subsystem of Bacteroides_thetaiotaomicron_VPI-5482_SEED_model (Waschina/gapseqEval), a genome-scale metabolic model of Bacteroides thetaiotaomicron: 18 reactions and 14 genes.
The model file names no subsystems; reactions are grouped by the subsystem or pathway that their identifiers have in BiGG, VMH, KEGG or MetaCyc, so a group may be only a fragment of its pathway.

1. phosphoenolpyruvate D arabinose 5 phosphate C 1 carboxyvinyltransferase phosphate hydrolysing 2 carboxy 2 oxoethyl forming, EC 2.5.1.55, 4.1.2.16
   H2O + Phosphoenolpyruvate + D-Arabinose5-phosphate → Phosphate + 3-Deoxy-D-manno-octulosonate8-phosphate  (cytosol_0)
   Genes: fig|226186.12.peg.4397

2. 3-Deoxy-D-manno-octulosonate-8-phosphate 8-phosphohydrolase, EC 3.1.3.45
   H2O + 3-Deoxy-D-manno-octulosonate8-phosphate → Phosphate + KDO  (cytosol_0)
   Genes: fig|226186.12.peg.1719 or fig|226186.12.peg.1756

3. CTP:3-deoxy-D-manno-octulosonate cytidylyltransferase, EC 2.7.7.38
   CTP + KDO → PPi + H+ + CMP-KDO  (cytosol_0)
   Genes: fig|226186.12.peg.760 or (fig|226186.12.peg.4072 or fig|226186.12.peg.4544)

4. CMP 3 deoxy D manno oct 2 ulosonate KDO lipid IVA 3 deoxy D manno oct 2 ulosonate transferase, EC 2.4.99.13
   KDO-lipid IV(A) + CMP-KDO → H+ + CMP + kdo2-lipid iva  (cytosol_0)
   Genes: unknown gene

5. Endotoxin Synthesis (lauroyl transferase), EC 2.3.1.-, 2.3.1.241
   kdo2-lipid iva + Dodecanoyl-ACP → Lauroyl-KDO2-lipid IV(A) + ACP  (cytosol_0)
   Genes: fig|226186.12.peg.2216

6. Endotoxin Synthesis (myristoyl transferase), EC 2.3.1.-
   Myristoyl-ACP + Lauroyl-KDO2-lipid IV(A) → kdo2-lipid a + ACP  (cytosol_0)
   Genes: unknown gene

7. CMP 3 deoxy D manno oct 2 ulosonate lipid IVA 3 deoxy D manno oct 2 ulosonate transferase, EC 2.4.99.12
   CMP-KDO + Lipid IV(A) → CMP + H+ + KDO-lipid IV(A)  (cytosol_0)
   Genes: unknown gene

8. 3 Hydroxytetradecanoly acyl carrier protein UDP N acetyl glucosamine 3 O 3 hydroxytetradecanoyltransferase, EC 2.3.1.129
   UDP-N-acetylglucosamine + H+ + HMA → UDP-3-O-(beta-hydroxymyristoyl)-N-acetylglucosamine + ACP  (cytosol_0)
   Genes: fig|226186.12.peg.4272 or fig|226186.12.peg.3403

9. UDP 3 O 3R 3 hydroxymyristoyl N acetylglucosamine amidohydrolase, EC 3.5.1.108
   H2O + UDP-3-O-(beta-hydroxymyristoyl)-N-acetylglucosamine ⇌ Acetate + UDP-3-O-(beta-hydroxymyristoyl)-D-glucosamine  (cytosol_0)
   Genes: fig|226186.12.peg.4273

10. 3R 3 hydroxymyristoyl acyl carrier protein UDP 3 O 3R 3 hydroxymyristoyl alpha D glucosamine N acetyltransferase, EC 2.3.1.191
   UDP-3-O-(beta-hydroxymyristoyl)-D-glucosamine + HMA → UDP-2,3-bis(3-hydroxytetradecanoyl)glucosamine + ACP  (cytosol_0)
   Genes: fig|226186.12.peg.4274

11. UDP 2 3 bis3 hydroxytetradecanoylglucosamine 2 3 bis 3 hydroxytetradecanoyl alpha D glucosaminyl 1 phosphate 2 3 bis3 hydroxytetradecanoyl glucosaminyltransferase, EC 2.4.1.182
   UDP-2,3-bis(3-hydroxytetradecanoyl)glucosamine + Lipid X ⇌ UDP + Lipid A disaccharide  (cytosol_0)
   Genes: fig|226186.12.peg.4070

12. ATP 2 3 2 3 tetrakis3 hydroxytetradecanoyl D glucosaminyl beta D 1 6 glucosaminyl alpha phosphate 4 O phosphotransferase, EC 2.7.1.130
   ATP + Lipid A disaccharide ⇌ ADP + H+ + Lipid IV(A)  (cytosol_0)
   Genes: fig|226186.12.peg.1932

13. UDP 2 3 bis3R 3 hydroxymyristoyl alpha D glucosamine 2 3 bis3R 3 hydroxymyristoyl beta D glucosaminyl 1 phosphate phosphohydrolase, EC 3.6.1.54
   H2O + UDP-2,3-bis(3-hydroxytetradecanoyl)glucosamine → 2 H+ + UMP + Lipid X  (cytosol_0)
   Genes: fig|226186.12.peg.3757

14. D glycero beta D manno heptose 7 phosphate aldose ketose isomerase, EC 5.3.1.28
   Sedoheptulose7-phosphate → D-Glycero-D-manno-heptose7-phosphate  (cytosol_0)
   Genes: unknown gene

15. ATP D glycero beta D manno heptose 7 phosphate 1 phosphotransferase, EC 2.7.1.167
   D-Glycero-D-manno-heptose7-phosphate + ATP → D-Glycero-D-manno-heptose1-7-bisphosphate + H+ + ADP  (cytosol_0)
   Genes: unknown gene

16. D glycero beta D manno heptose 1 7 bisphosphate 7 phosphohydrolase, EC 3.1.3.82
   D-Glycero-D-manno-heptose1-7-bisphosphate + H2O → D-Glycero-D-manno-heptose1-phosphate + Phosphate  (cytosol_0)
   Genes: unknown gene

17. ATP D glycero beta D manno heptose 1 phosphate adenylyltransferase, EC 2.7.7.70
   D-Glycero-D-manno-heptose1-phosphate + ATP → PPi + ADP-D-glycero-D-manno-heptose  (cytosol_0)
   Genes: unknown gene

18. ADP-D-glycero-D-manno-heptose 6-epimerase, EC 5.1.3.20
   ADP-D-glycero-D-manno-heptose → ADP-L-glycero-D-manno-heptose  (cytosol_0)
   Genes: unknown gene

Subsystem: Lipopolysaccharide biosynthesis